Organism: Homo sapiens
Category: Metabolite Pathway / Metabolic

## Description
A triglyceride (TG, triacylglycerol, TAG, or triacylglyceride) is an ester derived from glycerol and three fatty acids. Triglycerides are the main constituents of body fat in humans and other animals, as well as vegetable fat. They are also present in the blood to enable the bidirectional transference of adipose fat and blood glucose from the liver, and are a major component of human skin oils. (Wikipedia) De novo biosynthesis of triglycerides is also known as the phosphatidic acid pathway, and it is mainly associated with the liver and adipose tissue. All membrane-localized enzymes are coloured dark green in the image. First, dihydroxyacetone phosphate (or glycerone phosphate) from glycolysis is used by the cytosolic enzyme glycerol-3-phosphate dehydrogenase [NAD(+)] to synthesize sn-glycerol 3-phosphate. Second, the mitochondrial outer membrane enzyme glycerol-3-phosphate acyltransferase esterifies an acyl-group to the sn-1 position of sn-glycerol 3-phosphate to form 1-acyl-sn-glycerol 3-phosphate (lysophosphatidic acid or LPA). The next three steps are localized to the endoplasmic reticulum membrane. The enzyme 1-acyl-sn-glycerol-3-phosphate acyltransferase converts LPA into phosphatidic acid (1,2-diacyl-sn-glycerol 3-phosphate) by esterifying an acyl-group to the sn-2 position of the glycerol backbone. Next, magnesium-dependent phosphatidate phosphatase catalyzes the conversion of phosphatidic acid into diacylglycerol. Last, the enzyme diacylglycerol O-acyltransferase synthesizes triacylglycerol from diacylglycerol and a fatty acyl-CoA.

## Reactions and transport
1. NADH + Dihydroxyacetone phosphate + Hydrogen Ion => NAD + Glycerol 3-phosphate; catalysed by Glycerol-3-phosphate dehydrogenase [NAD(+)], cytoplasmic (GPD1)
2. Palmityl-CoA + Glycerol 3-phosphate => Coenzyme A + LPA(16:0/0:0); catalysed by Glycerol-3-phosphate acyltransferase 1, mitochondrial (GPAM)
3. LPA(16:0/0:0) + Tetradecanoyl-CoA => Coenzyme A + PA(16:0/14:0); catalysed by 1-acyl-sn-glycerol-3-phosphate acyltransferase alpha (AGPAT1)
4. Water + PA(16:0/14:0) => DG(16:0/14:0/0:0) + Phosphate; catalysed by Phosphatidate phosphatase LPIN1 (LPIN1)
5. DG(16:0/14:0/0:0) + Arachidonyl-CoA => Coenzyme A + TG(16:0/14:0/20:4(5Z,8Z,11Z,14Z)); catalysed by Diacylglycerol O-acyltransferase 1 (DGAT1)

## Linked pathways
Glycolysis via Dihydroxyacetone phosphate

## Proteins
1-acyl-sn-glycerol-3-phosphate acyltransferase alpha (AGPAT1, Q99943); Diacylglycerol O-acyltransferase 1 (DGAT1, O75907); Glycerol-3-phosphate acyltransferase 1, mitochondrial (GPAM, Q9HCL2); Glycerol-3-phosphate dehydrogenase [NAD(+)], cytoplasmic (GPD1, P21695); Phosphatidate phosphatase LPIN1 (LPIN1, Q14693)

## Metabolites
Arachidonyl-CoA; Coenzyme A; DG(16:0/14:0/0:0); Dihydroxyacetone phosphate; Glycerol 3-phosphate; Hydrogen Ion; LPA(16:0/0:0); NAD; NADH; PA(16:0/14:0); Palmityl-CoA; Phosphate; TG(16:0/14:0/20:4(5Z,8Z,11Z,14Z)); Tetradecanoyl-CoA; Water

## References
PMID 18238778, PMID 21873652, PMID 16214399, PMID 8944226, PMID 24549054, PMID 7772607, PMID 14702039, PMID 17974005

Pathway: De Novo Triacylglycerol Biosynthesis TG(16:0/14:0/20:4(5Z,8Z,11Z,14Z)) (SMP0017624, PW018499)